Sulfur metabolism in Vibrio alginolyticus NBRC 15630 = ATCC 17749
Subsystem of KBase model GCF_000354175.2, a genome-scale metabolic model of Vibrio alginolyticus NBRC 15630 = ATCC 17749. It holds 4 reactions and 4 genes.
The model file names no subsystems; reactions are grouped by the subsystem or pathway that their identifiers have in BiGG, VMH, KEGG or MetaCyc, so a group may be only a fragment of its pathway.

- APS + trdrd => AMP + H+ + Sulfite + trdox in the cytosol. AMP,sulfite:thioredoxin-disulfide oxidoreductase(adenosine-5'-phosphosulfate-forming) (EC 1.8.4.10), encoded by N646_RS08955.
- HCN + H2S2O3 <=> H+ + Sulfite + Thiocyanate in the cytosol. thiosulfate:cyanide sulfurtranserase (EC 2.8.1.1), encoded by N646_RS10190.
- 3 H2O + 3 NADP + H2S <=> 3 NADPH + 3 H+ + Sulfite in the cytosol. hydrogen-sulfide:NADP+ oxidoreductase (EC 1.8.1.2, 1.8.2.2), encoded by N646_RS08965 and N646_RS08960.
- 3-phosphoadenylylsulfate + trdrd => Adenosine 3-5-bisphosphate + H+ + Sulfite + trdox in the cytosol. adenosine 3',5'-bisphosphate,sulfite:oxidized-thioredoxin oxidoreductase (3'-phosphoadenosine-5'-phosphosulfate -forming) (EC 1.8.4.8), encoded by N646_RS08955.